One subsystem of Path2Models BMID000000141134, a genome-scale metabolic model of Clostridium cellulovorans (strain ATCC 35296 / DSM 3052 / OCM 3 / 743B): 43 reactions and 65 genes.
The model assigns no subsystems; reactions are grouped by the KEGG pathway of their KEGG reaction, so a group may be only a fragment of its pathway. Arrows are two-way because the pipeline did not curate directions.

1. L-Glutamate:ammonia ligase (ADP-forming), EC 6.3.1.2
   H(+) + L-glutamine zwitterion + ADP + phosphate <-> NH4(+) + ATP + L-glutamate  (intracellular)
   Genes: Clocel_3873 or MetaCyc_GIXD_3979_MONOMER

2. L-Glutamate:NADP+ oxidoreductase (deaminating), EC 1.4.1.13, 1.4.1.2, 1.4.1.3, 1.4.1.4
   H2O + NADP(+) + L-glutamate <-> H(+) + NH4(+) + 2-oxoglutarate + NADPH  (intracellular)
   Genes: Clocel_1284 or Clocel_1948 or Clocel_2059 or Clocel_2664 or Clocel_2971 or Clocel_3812 or MetaCyc_GIXD_2731_MONOMER or MetaCyc_GIXD_3053_MONOMER

3. N2-Acetyl-L-ornithine:2-oxoglutarate aminotransferase, EC 2.6.1.11
   2-oxoglutarate + N(2)-acetyl-L-ornithine zwitterion <-> 2-acetamido-5-oxopentanoate + L-glutamate  (intracellular)
   Genes: Clocel_4047 or MetaCyc_GIXD_4153_MONOMER

4. N-acetyl-L-glutamate-5-semialdehyde:NADP+ 5-oxidoreductase (phosphrylating), EC 1.2.1.38
   H(+) + N-acetyl-L-gamma-glutamyl phosphate(3-) + NADPH <-> 2-acetamido-5-oxopentanoate + NADP(+) + phosphate  (intracellular)
   Genes: Clocel_2610 or Clocel_4046 or MetaCyc_GIXD_2677_MONOMER or MetaCyc_GIXD_4152_MONOMER

5. L-Proline:NADP+ 5-oxidoreductase, EC 1.5.1.2
   2 H(+) + (S)-1-pyrroline-5-carboxylate + NADPH <-> L-proline + NADP(+)  (intracellular)
   Genes: Clocel_2734 or MetaCyc_GIXD_2806_MONOMER

6. trans-4-Hydroxy-L-proline:NADP+ 5-oxidoreductase, EC 1.5.1.12, 1.5.1.2
   H(+) + H(+) + NADPH + 1-pyrroline-3-hydroxy-5-carboxylate <-> NADP(+) + trans-4-hydroxy-L-proline zwitterion  (intracellular)
   Genes: Clocel_2734

7. trans-4-Hydroxy-L-proline:NAD+ 5-oxidoreductase, EC 1.5.1.12, 1.5.1.2
   H(+) + H(+) + NADH(2-) + 1-pyrroline-3-hydroxy-5-carboxylate <-> NAD(+) + trans-4-hydroxy-L-proline zwitterion  (intracellular)
   Genes: Clocel_2734

8. trans-4-Hydroxy-L-proline:(acceptor) oxidoreductase, EC 1.5.-.-, 1.5.1.12, 1.5.99.8
   H(+) + FADH2 + 1-pyrroline-3-hydroxy-5-carboxylate <-> trans-4-hydroxy-L-proline zwitterion + FAD  (intracellular)
   Genes: Clocel_2734

9. L-Proline:NAD+ 5-oxidoreductase, EC 1.5.1.2, 1.5.99.8
   H(+) + H(+) + NADH(2-) + (S)-1-pyrroline-5-carboxylate <-> L-proline + NAD(+)  (intracellular)
   Genes: Clocel_2734

10. L-glutamate:NAD+ oxidoreductase (deaminating), EC 1.4.1.2, 1.4.1.3, 1.4.1.4
   H2O + NAD(+) + L-glutamate <-> H(+) + NADH(2-) + NH4(+) + 2-oxoglutarate  (intracellular)
   Genes: Clocel_1284 or Clocel_1948 or Clocel_2059 or Clocel_2664 or Clocel_2971 or Clocel_3812

11. L-erythro-4-hydroxyglutamate:2-oxoglutarate aminotransferase, EC 2.6.1.1, 2.6.1.23
   2-oxoglutarate + 4-hydroxy-L-glutamate(1-) <-> L-glutamate + D-4-hydroxy-2-oxoglutarate  (intracellular)
   Genes: Clocel_1948 or Clocel_2059 or Clocel_3812

12. D-4-Hydroxy-2-oxoglutarate glyoxylate-lyase, EC 4.1.1.3, 4.1.2.14, 4.1.3.16
   pyruvate + glyoxylate <-> D-4-hydroxy-2-oxoglutarate  (intracellular)
   Genes: Clocel_2258

13. D-Aspartate:2-oxoglutarate aminotransferase, EC 2.6.1.21
   4-hydroxy-L-glutamate(1-) + oxaloacetate <-> D-4-hydroxy-2-oxoglutarate + D-aspartate(1-)  (intracellular)
   Genes: Clocel_1948 or Clocel_2059 or Clocel_3812

14. acetyl-CoA:L-glutamate N-acetyltransferase, EC 2.1.4.1, 2.3.1.1
   H(+) + CoA + N-acetyl-L-glutamate(2-) <-> acetyl-CoA(4-) + L-glutamate  (intracellular)
   Genes: Clocel_4045 or MetaCyc_GIXD_4151_MONOMER

15. acetyl-CoA:putrescine N-acetyltransferase, EC 2.3.1.57
   H(+) + N-acetylputrescinium + CoA <-> putrescine + acetyl-CoA(4-)  (intracellular)
   Genes: Clocel_2516

16. S-adenosylmethioninamine:putrescine 3-aminopropyltransferase, EC 2.5.1.16
   H(+) + spermidine(3+) + 5'-S-methyl-5'-thioadenosine <-> putrescine + S-adenosylmethioninaminium  (intracellular)
   Genes: Clocel_2109 or MetaCyc_GIXD_2174_MONOMER

17. S-adenosyl-L-methionine carboxy-lyase [(5-deoxy-5-adenosyl)(3-aminopropyl)methylsulfonium-forming], EC 4.1.1.50
   H(+) + S-adenosyl-L-methionine <-> CO(2) + S-adenosylmethioninaminium  (intracellular)
   Genes: Clocel_2137 or MetaCyc_GIXD_2202_MONOMER

18. S-adenosylmethioninamine:spermidine 3-aminopropyltransferase, EC 2.5.1.16, 2.5.1.22
   H(+) + 5'-S-methyl-5'-thioadenosine + spermine(4+) <-> spermidine(3+) + S-adenosylmethioninaminium  (intracellular)
   Genes: Clocel_2109

19. Carbon-dioxide:ammonia ligase (ADP-forming,carbamate-phosphorylating), EC 6.3.4.16
   3 H(+) + carbamoyl phosphate(2-) + 2 ADP + phosphate <-> CO(2) + NH4(+) + H2O + 2 ATP  (intracellular)
   Genes: MetaCyc_GIXD_1621_MONOMER or MetaCyc_GIXD_1622_MONOMER or MetaCyc_GIXD_4149_MONOMER or MetaCyc_GIXD_4150_MONOMER

20. ATP:carbamate phosphotransferase, EC 2.7.2.2
   2 H(+) + carbamoyl phosphate(2-) + ADP <-> CO(2) + NH4(+) + ATP  (intracellular)

21. N-Acetylputrescine:oxygen oxidoreductase(deaminating)(flavin-containing), EC 1.4.3.4
   H(+) + NH4(+) + 4-acetamidobutanal + hydrogen peroxide <-> H(+) + N-acetylputrescinium + H2O + dioxygen  (intracellular)
   Genes: Clocel_1194

22. N-Acetylputrescine acetylhydrolase, EC 3.5.1.62
   putrescine + acetate <-> N-acetylputrescinium + H2O  (intracellular)
   Genes: Clocel_2516

23. N-(omega)-Hydroxyarginine,NADPH:oxygen oxidoreductase (nitric-oxide-forming), EC 1.14.13.165, 1.14.13.39
   H(+) + 2 H2O + 2 L-citrulline zwitterion + 2 nitric oxide + NADP(+) <-> 2 H(+) + 2 N(omega)-hydroxyarginine + 2 dioxygen + NADPH  (intracellular)
   Genes: MetaCyc_GIXD_1241_MONOMER or MetaCyc_GIXD_1725_MONOMER or MetaCyc_GIXD_3302_MONOMER or MetaCyc_GIXD_3598_MONOMER

24. L-Arginine,NADPH:oxygen oxidoreductase (N-(omega)-hydroxyarginine-forming), EC 1.14.13.165, 1.14.13.39
   H(+) + dioxygen + NADPH + L-argininium(1+) <-> H(+) + N(omega)-hydroxyarginine + H2O + NADP(+)  (intracellular)
   Genes: MetaCyc_GIXD_1241_MONOMER or MetaCyc_GIXD_1725_MONOMER or MetaCyc_GIXD_3302_MONOMER or MetaCyc_GIXD_3598_MONOMER

25. L-glutamate-5-semialdehyde:NADP+ 5-oxidoreductase (phosphorylating), EC 1.2.1.41
   H(+) + L-gamma-glutamyl phosphate(2-) + NADPH <-> L-glutamic 5-semialdehyde zwitterion + NADP(+) + phosphate  (intracellular)
   Genes: Clocel_1536 or Clocel_4312 or MetaCyc_GIXD_1595_MONOMER or MetaCyc_GIXD_4418_MONOMER

26. R03314
   H(+) + H2O + (S)-1-pyrroline-5-carboxylate <-> L-glutamic 5-semialdehyde zwitterion  (intracellular)

27. L-Arginine,NADPH:oxygen oxidoreductase (nitric-oxide-forming), EC 1.14.13.165, 1.14.13.39
   4 H2O + 2 L-citrulline zwitterion + 2 nitric oxide + 3 NADP(+) <-> H(+) + 4 dioxygen + 3 NADPH + 2 L-argininium(1+)  (intracellular)
   Genes: MetaCyc_GIXD_1241_MONOMER or MetaCyc_GIXD_1725_MONOMER or MetaCyc_GIXD_3302_MONOMER or MetaCyc_GIXD_3598_MONOMER

28. 2-(Nomega-L-arginino)succinate arginine-lyase (fumarate-forming), EC 4.3.2.1
   L-argininium(1+) + fumarate(2-) <-> (N(omega)-L-arginino)succinate(1-)  (intracellular)
   Genes: Clocel_1312 or MetaCyc_GIXD_1350_MONOMER

29. L-Citrulline:L-aspartate ligase (AMP-forming), EC 6.3.4.5
   H(+) + diphosphate(3-) + AMP + (N(omega)-L-arginino)succinate(1-) <-> L-citrulline zwitterion + ATP + L-aspartate(1-)  (intracellular)
   Genes: Clocel_1311 or MetaCyc_GIXD_1349_MONOMER

30. Carbamoyl-phosphate:L-ornithine carbamoyltransferase, EC 2.1.3.3
   H(+) + L-citrulline zwitterion + phosphate <-> L-ornithinium(1+) + carbamoyl phosphate(2-)  (intracellular)
   Genes: Clocel_2146 or Clocel_4042 or MetaCyc_GIXD_2211_MONOMER or MetaCyc_GIXD_4148_MONOMER

31. L-Arginine amidinohydrolase, EC 3.5.3.1
   H2O + L-argininium(1+) <-> L-ornithinium(1+) + urea  (intracellular)
   Genes: Clocel_1668 or MetaCyc_GIXD_1727_MONOMER

32. N2-Acetyl-L-ornithine:L-glutamate N-acetyltransferase, EC 2.3.1.35
   L-ornithinium(1+) + N-acetyl-L-glutamate(2-) <-> N(2)-acetyl-L-ornithine zwitterion + L-glutamate  (intracellular)
   Genes: Clocel_4045 or MetaCyc_GIXD_4151_MONOMER

33. N2-Acetyl-L-ornithine amidohydrolase, EC 3.5.1.14, 3.5.1.16
   H2O + N(2)-acetyl-L-ornithine zwitterion <-> L-ornithinium(1+) + acetate  (intracellular)
   Genes: Clocel_4045 or MetaCyc_GIXD_3827_MONOMER

34. L-ornithine ammonia-lyase (cyclizing; L-proline-forming), EC 4.3.1.12
   L-ornithinium(1+) <-> L-proline + NH4(+)  (intracellular)
   Genes: Clocel_3150

35. L-Glutamine amidohydrolase, EC 1.4.1.13, 1.4.7.1, 3.5.1.2, 3.5.1.38, 4.3.3.6, 6.3.5.4, 6.3.5.5
   H2O + L-glutamine zwitterion <-> NH4(+) + L-glutamate  (intracellular)
   Genes: Clocel_3873 or MetaCyc_GIXD_1621_MONOMER or MetaCyc_GIXD_1622_MONOMER or MetaCyc_GIXD_1925_MONOMER or MetaCyc_GIXD_2731_MONOMER or MetaCyc_GIXD_3053_MONOMER or MetaCyc_GIXD_4149_MONOMER or MetaCyc_GIXD_4150_MONOMER or MetaCyc_GIXD_111_MONOMER or MetaCyc_GIXD_2732_MONOMER or MetaCyc_GIXD_3999_MONOMER

36. ATP:L-glutamate 5-phosphotransferase, EC 2.7.2.11
   ATP + L-glutamate <-> L-gamma-glutamyl phosphate(2-) + ADP  (intracellular)
   Genes: Clocel_1535 or MetaCyc_GIXD_125_MONOMER or MetaCyc_GIXD_1594_MONOMER

37. 4-Guanidinobutanamide amidohydrolase, EC 3.5.1.4
   H2O + 4-guanidiniumylbutanamide(1+) <-> 4-guanidinobutanoic acid zwitterion + NH4(+)  (intracellular)
   Genes: MetaCyc_GIXD_2077_MONOMER

38. L-proline:(acceptor) oxidoreductase, EC 1.5.99.8
   H(+) + AH2 + (S)-1-pyrroline-5-carboxylate <-> L-proline + an oxidized electron acceptor  (intracellular)
   Genes: Clocel_2734

39. Creatine amidinohydrolase, EC 3.5.3.3
   H2O + creatine zwitterion <-> urea + sarcosine  (intracellular)
   Genes: MetaCyc_GIXD_1980_MONOMER

40. N4-Acetylaminobutanal:NAD+ oxidoreductase, EC 1.2.1.3
   2 H(+) + NADH(2-) + 4-acetamidobutanoate <-> 4-acetamidobutanal + H2O + NAD(+)  (intracellular)
   Genes: MetaCyc_GIXD_666_MONOMER

41. N-succinyl-L-glutamate 5-semialdehyde:NAD+ oxidoreductase, EC 1.2.1.71
   2 H(+) + NADH(2-) + N-(3-carboxylatopropanoyl)-L-glutamate(3-) <-> N-succinyl-L-glutamic 5-semialdehyde(2-) + H2O + NAD(+)  (intracellular)
   Genes: MetaCyc_GIXD_666_MONOMER

42. ATP:N-acetyl-L-glutamate 5-phosphotransferase, EC 2.7.2.8
   ATP + N-acetyl-L-glutamate(2-) <-> N-acetyl-L-gamma-glutamyl phosphate(3-) + ADP  (intracellular)
   Genes: Clocel_2147 or MetaCyc_GIXD_2212_MONOMER

43. Creatinine amidohydrolase, EC 3.5.2.10
   creatinine + H2O <-> creatine zwitterion  (intracellular)
   Genes: Clocel_3827 or MetaCyc_GIXD_3933_MONOMER

Subsystem: Arginine and proline metabolism